inosine-5'-phosphate biosynthesis I in Acidaminococcus fermentans DSM 20731
Subsystem of Generated by homology with MetaCyc database (JunGeng/Microbiota-D3), a genome-scale metabolic model of Acidaminococcus fermentans DSM 20731. It holds 4 reactions and 4 genes.

1. inosine monophosphate cyclohydrolase;IMP cyclohydrolase, EC 3.5.4.10
   IMP + H2O <-> 5-formamido-1-(5-phospho-D-ribosyl)-imidazole-4-carboxamide  (system)
   Genes: ACFER_RS06830 [WP_012938689.1] or ACFER_RS06510 [WP_074704204.1]

2. phosphoribosylaminoimidazolecarboxamide formyltransferase;AICAR transformylase;aminoimidazole carboxamide ribonucleotide formyltransferase, EC 2.1.2.3
   5-amino-1-(5-phospho-D-ribosyl)imidazole-4-carboxamide + FORMYL-THF-GLU-N <-> 5-formamido-1-(5-phospho-D-ribosyl)-imidazole-4-carboxamide + H4PteGlun  (system)
   Genes: ACFER_RS06830 [WP_012938689.1] or ACFER_RS06510 [WP_074704204.1]

3. phosphoribosylaminoimidazole-succinocarboxamide synthase;phosphoribosylamidoimidazole-succinocarboxamide synthetase, EC 6.3.2.6
   ATP + L-aspartate + 5-amino-1-(5-phospho-D-ribosyl)imidazole-4-carboxylate -> ADP + 5'-phosphoribosyl-4-(N-succinocarboxamide)-5-aminoimidazole + H+ + phosphate  (system)
   Genes: ACFER_RS07555 [WP_012938829.1]

4. adenylosuccinate lyase;SAICAR lyase;5'-phosphoribosyl-4-(N-succinocarboxamide)-5-aminoimidazole lyase, EC 4.3.2.2
   5'-phosphoribosyl-4-(N-succinocarboxamide)-5-aminoimidazole <-> 5-amino-1-(5-phospho-D-ribosyl)imidazole-4-carboxamide + fumarate  (system)
   Genes: purB [WP_012937445.1]

Genes: ACFER_RS06830, ACFER_RS06510, purB, ACFER_RS07555